Primary bile acid biosynthesis in Lactiplantibacillus plantarum
Subsystem of Lactobacillus plantarum strain 43-3 (Tjmoutinho/Lactobacillus), a genome-scale metabolic model of Lactiplantibacillus plantarum. It holds 6 reactions and 5 genes.
The model file names no subsystems; reactions are grouped by the subsystem or pathway that their identifiers have in BiGG, VMH, KEGG or MetaCyc, so a group may be only a fragment of its pathway.

reaction | equation | compartment | EC | gene rule | PMID
rxn02796_c: chenodeoxycholoyltaurine amidohydrolase | H2O + Taurochenodeoxycholate <=> Taurine + Chenodiol | cytosol | 3.5.1.24, 3.5.1.74 | 1590_._191_._peg_._985 | -
rxn02015_c: Taurocholate amidohydrolase | H2O + Taurocholate <=> Taurine + Cholate | cytosol | 3.5.1.24 | 1590_._191_._peg_._985 | -
rxn04068_c: Glycocholate amidohydrolase | H2O + Glycocholate <=> Glycine + Cholate | cytosol | 3.5.1.24 | 1590_._191_._peg_._985 | -
rxn02795_c: Glycochenodeoxycholate amidohydrolase | H2O + Glycochenodeoxycholate <=> Glycine + Chenodiol | cytosol | 3.5.1.24 | 1590_._191_._peg_._985 | -
rxn02639_c: 3alpha,7alpha,12alpha-trihydroxy-5beta-cholanoyl-CoA:propanoyl-CoA C-acyltransferase | Propionyl-CoA + Choloyl-CoA <=> CoA + 3alpha,7alpha,12alpha-Trihydroxy-5beta-24-oxocholestanoyl-CoA | cytosol | 2.3.1.176 | 1590_._191_._peg_._1593 or 1590_._191_._peg_._2714 or 1590_._191_._peg_._501 or 1590_._191_._peg_._943 | -
rxn14138_c: Propanoyl-CoA:acetyl-CoA C-acyltransferase | Propionyl-CoA + Chenodeoxycholoyl-CoA <=> CoA + 3alpha,7alpha-Dihydroxy-5beta-24-oxocholestanoyl-CoA | cytosol | 2.3.1.176 | 1590_._191_._peg_._1593 or 1590_._191_._peg_._2714 or 1590_._191_._peg_._501 or 1590_._191_._peg_._943 | -